Fatty acid synthesis in Klebsiella pneumoniae subsp pneumoniae KPNIH19
Subsystem of AGORA2 Klebsiella pneumoniae subsp pneumoniae KPNIH19, a genome-scale metabolic model of Klebsiella pneumoniae subsp pneumoniae KPNIH19, version 2.01. It holds 137 reactions and 21 genes.
Reactions are grouped by the subsystem they have in other AGORA2 strains.

- FAD + Hexanoyl-CoA (n-C6:0CoA) <-> FADH2 + trans-Hex-2-enoyl-CoA in the cytoplasm. acyl-CoA dehydrogenase (hexanoyl-CoA) (EC 1.3.99.3), encoded by WP_004151338.1 or KPNIH19_RS25925 or KPNIH19_RS25935.
- FAD + Octanoyl-CoA (n-C8:0CoA) <-> FADH2 + trans-Oct-2-enoyl-CoA in the cytoplasm. acyl-CoA dehydrogenase (octanoyl-CoA) (EC 1.3.3.6, 1.3.8.7, 1.3.8.8), encoded by KPNIH19_RS25935 or WP_004151338.1 or KPNIH19_RS25925.
- (S)-3-Hydroxyoctanoyl-CoA <-> H2O + trans-Oct-2-enoyl-CoA in the cytoplasm. 3-hydroxyacyl-CoA dehydratase (3-hydroxyoctanoyl-CoA) (EC 4.2.1.17), encoded by KPNIH19_RS08445.
- Decanoyl-CoA (n-C10:0CoA) + FAD <-> trans-Dec-2-enoyl-CoA + FADH2 in the cytoplasm. acyl-CoA dehydrogenase (decanoyl-CoA) (EC 1.3.99.3), encoded by KPNIH19_RS25935 or WP_004151338.1 or KPNIH19_RS25925.
- (S)-3-Hydroxydecanoyl-CoA <-> trans-Dec-2-enoyl-CoA + H2O in the cytoplasm. 3-hydroxyacyl-CoA dehydratase (3-hydroxydecanoyl-CoA) (EC 4.2.1.17), encoded by KPNIH19_RS08445.
- Dodecanoyl-CoA (n-C12:0CoA) + FAD <-> trans-Dodec-2-enoyl-CoA + FADH2 in the cytoplasm. acyl-CoA dehydrogenase (dodecanoyl-CoA) (EC 1.3.3.6, 1.3.8.7, 1.3.8.8), encoded by KPNIH19_RS25935 or WP_004151338.1 or KPNIH19_RS25925.
- (S)-3-Hydroxydodecanoyl-CoA <-> trans-Dodec-2-enoyl-CoA + H2O in the cytoplasm. 3-hydroxyacyl-CoA dehydratase (3-hydroxydodecanoyl-CoA) (EC 4.2.1.17), encoded by KPNIH19_RS08445.
- 10-methyl-trans-undec-2-enoyl-ACP + H+ + NADH -> 10-methyl-undecanoyl-ACP + NAD+ in the cytoplasm. 10-methyl-trans-undec-2-enoyl-ACPNAD+ oxidoreductase (A-specific) (EC 1.3.1.9), encoded by KPNIH19_RS13280.
- 10-methyl-undecanoyl-ACP + H+ + Malonyl-[acyl-carrier protein] -> 12-methyl-3-oxo-tridecanoyl-ACP + acyl carrier protein + CO2 in the cytoplasm. 10-methyl-undecanoyl-ACPmalonyl-[acyl-carrier-protein] C-acyltransferase (decarboxylating) (EC 2.3.1.41), encoded by (KPNIH19_RS13645 or KPNIH19_RS11190) and KPNIH19_RS11210.
- 12-methyl-3-oxo-tridecanoyl-ACP + H+ + NADPH <-> 12-methyl-3-hydroxy-tridecanoyl-ACP + NADP+ in the cytoplasm. 12-methyl-3-oxo-tridecanoyl-ACPNADP+ oxidoreductase (EC 1.1.1.100), encoded by KPNIH19_RS10240 or KPNIH19_RS07310 or KPNIH19_RS09000 or KPNIH19_RS22190 or KPNIH19_RS11200.
- acyl carrier protein + CO2 + H2O + Myristoyl-ACP (n-C14:0ACP) + 2 NADP+ -> Dodecanoyl-ACP (n-C12:0ACP) + 3 H+ + Malonyl-[acyl-carrier protein] + 2 NADPH in the cytoplasm. Fatty-acyl-ACP synthase (n-C14:0ACP), reversed, no gene assigned.
- Dodecanoyl-ACP (n-C12:0ACP) + H+ + Malonyl-[acyl-carrier protein] -> 3-Oxotetradecanoyl-[acyl-carrier protein] + acyl carrier protein + CO2 in the cytoplasm. 3-oxoacyl-[acyl-carrier-protein] synthase (n-C14:0) (EC 2.3.1.41), encoded by ((KPNIH19_RS11190 or KPNIH19_RS13645) and KPNIH19_RS11210) or KPNIH19_RS15390.
- 3-Oxotetradecanoyl-[acyl-carrier protein] + H+ + NADPH <-> (R)-3-Hydroxytetradecanoyl-[acyl-carrier protein] + NADP+ in the cytoplasm. 3-oxoacyl-[acyl-carrier-protein] reductase (n-C14:0) (EC 1.1.1.100), encoded by KPNIH19_RS10240 or KPNIH19_RS07310 or KPNIH19_RS22190 or KPNIH19_RS11200 or KPNIH19_RS09000.
- (R)-3-Hydroxytetradecanoyl-[acyl-carrier protein] -> H2O + trans-Tetradec-2-enoyl-[acyl-carrier protein] in the cytoplasm. 3-hydroxyacyl-[acyl-carrier-protein] dehydratase (n-C14:0) (EC 4.2.1.59), no gene assigned.
- H+ + NADH + trans-Tetradec-2-enoyl-[acyl-carrier protein] -> Myristoyl-ACP (n-C14:0ACP) + NAD+ in the cytoplasm. enoyl-[acyl-carrier-protein] reductase (NADH) (n-C14:0) (EC 1.3.1.9), encoded by KPNIH19_RS13280.
- H+ + Malonyl-[acyl-carrier protein] + Myristoyl-ACP (n-C14:0ACP) -> 3-Oxohexadecanoyl-[acyl-carrier protein] + acyl carrier protein + CO2 in the cytoplasm. 3-oxoacyl-[acyl-carrier-protein] synthase (n-C16:0) (EC 2.3.1.41), encoded by (KPNIH19_RS11210 and (KPNIH19_RS11190 or KPNIH19_RS13645)) or KPNIH19_RS15390.
- 3-Oxohexadecanoyl-[acyl-carrier protein] + H+ + NADPH <-> R-3-hydroxypalmitoyl-[acyl-carrier protein] + NADP+ in the cytoplasm. 3-oxoacyl-[acyl-carrier-protein] reductase (n-C16:0) (EC 1.1.1.100), encoded by KPNIH19_RS07310 or KPNIH19_RS10240 or KPNIH19_RS09000 or KPNIH19_RS22190 or KPNIH19_RS11200.
- H+ + Malonyl-[acyl-carrier protein] + Octanoyl-ACP (n-C8:0ACP) -> 3-Oxodecanoyl-[acyl-carrier protein] + acyl carrier protein + CO2 in the cytoplasm. 3-oxoacyl-[acyl-carrier-protein] synthase (n-C10:0) (EC 2.3.1.41), encoded by (KPNIH19_RS11210 and (KPNIH19_RS13645 or KPNIH19_RS11190)) or KPNIH19_RS15390.
- 3-Oxodecanoyl-[acyl-carrier protein] + H+ + NADPH <-> (R)-3-Hydroxydecanoyl-[acyl-carrier protein] + NADP+ in the cytoplasm. 3-oxoacyl-[acyl-carrier-protein] reductase (n-C10:0) (EC 1.1.1.100), encoded by KPNIH19_RS07310 or KPNIH19_RS10240 or KPNIH19_RS09000 or KPNIH19_RS11200 or KPNIH19_RS22190.
- (R)-3-Hydroxydecanoyl-[acyl-carrier protein] -> H2O + trans-Dec-2-enoyl-[acyl-carrier protein] in the cytoplasm. 3-hydroxyacyl-[acyl-carrier-protein] dehydratase (n-C10:0) (EC 4.2.1.59), no gene assigned.
- H+ + NADH + trans-Dec-2-enoyl-[acyl-carrier protein] -> Decanoyl-ACP (n-C10:0ACP) + NAD+ in the cytoplasm. enoyl-[acyl-carrier-protein] reductase (NADH) (n-C10:0) (EC 1.3.1.9), encoded by KPNIH19_RS13280.
- Decanoyl-ACP (n-C10:0ACP) + H+ + Malonyl-[acyl-carrier protein] -> 3-Oxododecanoyl-[acyl-carrier protein] + acyl carrier protein + CO2 in the cytoplasm. 3-oxoacyl-[acyl-carrier-protein] synthase (n-C12:0) (EC 2.3.1.41), encoded by ((KPNIH19_RS13645 or KPNIH19_RS11190) and KPNIH19_RS11210) or KPNIH19_RS15390.
- 3-Oxododecanoyl-[acyl-carrier protein] + H+ + NADPH <-> (R)-3-Hydroxydodecanoyl-[acyl-carrier protein] + NADP+ in the cytoplasm. 3-oxoacyl-[acyl-carrier-protein] reductase (n-C12:0) (EC 1.1.1.100), encoded by KPNIH19_RS22190 or KPNIH19_RS11200 or KPNIH19_RS09000 or KPNIH19_RS10240 or KPNIH19_RS07310.
- (R)-3-Hydroxydodecanoyl-[acyl-carrier protein] -> H2O + trans-Dodec-2-enoyl-[acyl-carrier protein] in the cytoplasm. 3-hydroxyacyl-[acyl-carrier-protein] dehydratase (n-C12:0) (EC 4.2.1.59), no gene assigned.
- H+ + NADH + trans-Dodec-2-enoyl-[acyl-carrier protein] -> Dodecanoyl-ACP (n-C12:0ACP) + NAD+ in the cytoplasm. enoyl-[acyl-carrier-protein] reductase (NADH) (n-C12:0) (EC 1.3.1.9), encoded by KPNIH19_RS13280.
- 10-methyl-dodecanoyl-ACP + H+ + Malonyl-[acyl-carrier protein] -> 12-methyl-3-oxo-tetra-decanoyl-ACP + acyl carrier protein + CO2 in the cytoplasm. 10-methyl-dodecanoyl-ACPmalonyl-[acyl-carrier-protein] C-acyltransferase (decarboxylating) (EC 2.3.1.41), encoded by (KPNIH19_RS13645 or KPNIH19_RS11190) and KPNIH19_RS11210.
- 12-methyl-3-oxo-tetra-decanoyl-ACP + H+ + NADPH <-> 12-methyl-3-hydroxy-tetra-decanoyl-ACP + NADP+ in the cytoplasm. 12-methyl-3-oxo-tetra-decanoyl-ACPNADP+ oxidoreductase (EC 1.1.1.100), encoded by KPNIH19_RS09000 or KPNIH19_RS11200 or KPNIH19_RS22190 or KPNIH19_RS07310 or KPNIH19_RS10240.
- 12-methyl-3-hydroxy-tetra-decanoyl-ACP -> 12-methyl-trans-tetra-dec-2-enoyl-ACP + H2O in the cytoplasm. 12-methyl-3-hydroxy-tetra-decanoyl-ACP hydro-lyase (EC 4.2.1.59), no gene assigned.
- 12-methyl-trans-tetra-dec-2-enoyl-ACP + H+ + NADH -> 12-methyl-tetra-decanoyl-ACP + NAD+ in the cytoplasm. 12-methyl-trans-tetra-dec-2-enoyl-ACPNAD+ oxidoreductase (A-specific) (EC 1.3.1.9), encoded by KPNIH19_RS13280.
- 12-methyl-tetra-decanoyl-ACP + H+ + Malonyl-[acyl-carrier protein] -> 14-methyl-3-oxo-hexa-decanoyl-ACP + acyl carrier protein + CO2 in the cytoplasm. 12-methyl-tetra-decanoyl-ACPmalonyl-[acyl-carrier-protein] C-acyltransferase (decarboxylating) (EC 2.3.1.41), encoded by KPNIH19_RS11210 and (KPNIH19_RS11190 or KPNIH19_RS13645).
- 14-methyl-3-oxo-hexa-decanoyl-ACP + H+ + NADPH <-> 14-methyl-3-hydroxy-hexa-decanoyl-ACP + NADP+ in the cytoplasm. 14-methyl-3-oxo-hexa-decanoyl-ACPNADP+ oxidoreductase (EC 1.1.1.100), encoded by KPNIH19_RS22190 or KPNIH19_RS11200 or KPNIH19_RS09000 or KPNIH19_RS07310 or KPNIH19_RS10240.
- 14-methyl-3-hydroxy-hexa-decanoyl-ACP -> 14-methyl-trans-hexa-dec-2-enoyl-ACP + H2O in the cytoplasm. 14-methyl-3-hydroxy-hexa-decanoyl-ACP hydro-lyase (EC 4.2.1.59), no gene assigned.
- 14-methyl-trans-hexa-dec-2-enoyl-ACP + H+ + NADH -> 14-methyl-hexa-decanoyl-ACP + NAD+ in the cytoplasm. 14-methyl-trans-hexa-dec-2-enoyl-ACPNAD+ oxidoreductase (A-specific) (EC 1.3.1.9), encoded by KPNIH19_RS13280.
- 11-methyl-dodecanoyl-ACP + H+ + Malonyl-[acyl-carrier protein] -> 13-methyl-3-oxo-tetra-decanoyl-ACP + acyl carrier protein + CO2 in the cytoplasm. 11-methyl-dodecanoyl-ACPmalonyl-[acyl-carrier-protein] C-acyltransferase (decarboxylating) (EC 2.3.1.41), encoded by KPNIH19_RS11210 and (KPNIH19_RS13645 or KPNIH19_RS11190).
- 13-methyl-3-oxo-tetra-decanoyl-ACP + H+ + NADPH <-> 13-methyl-3-hydroxy-tetra-decanoyl-ACP + NADP+ in the cytoplasm. 13-methyl-3-oxo-tetra-decanoyl-ACPNADP+ oxidoreductase (EC 1.1.1.100), encoded by KPNIH19_RS09000 or KPNIH19_RS22190 or KPNIH19_RS11200 or KPNIH19_RS10240 or KPNIH19_RS07310.
- 13-methyl-3-hydroxy-tetra-decanoyl-ACP -> 13-methyl-trans-tetra-dec-2-enoyl-ACP + H2O in the cytoplasm. 13-methyl-3-hydroxy-tetra-decanoyl-ACP hydro-lyase (EC 4.2.1.59), no gene assigned.
- 13-methyl-trans-tetra-dec-2-enoyl-ACP + H+ + NADH -> 13-methyl-tetra-decanoyl-ACP + NAD+ in the cytoplasm. 13-methyl-trans-tetra-dec-2-enoyl-ACPNAD+ oxidoreductase (A-specific) (EC 1.3.1.9), encoded by KPNIH19_RS13280.
- 13-methyl-tetra-decanoyl-ACP + H+ + Malonyl-[acyl-carrier protein] -> 15-methyl-3-oxo-hexa-decanoyl-ACP + acyl carrier protein + CO2 in the cytoplasm. 13-methyl-tetra-decanoyl-ACPmalonyl-[acyl-carrier-protein] C-acyltransferase (decarboxylating) (EC 2.3.1.41), encoded by (KPNIH19_RS13645 or KPNIH19_RS11190) and KPNIH19_RS11210.
- 15-methyl-3-oxo-hexa-decanoyl-ACP + H+ + NADPH <-> 15-methyl-3-hydroxy-hexa-decanoyl-ACP + NADP+ in the cytoplasm. 15-methyl-3-oxo-hexa-decanoyl-ACPNADP+ oxidoreductase (EC 1.1.1.100), encoded by KPNIH19_RS22190 or KPNIH19_RS11200 or KPNIH19_RS09000 or KPNIH19_RS10240 or KPNIH19_RS07310.
- 15-methyl-3-hydroxy-hexa-decanoyl-ACP -> 15-methyl-trans-hexa-dec-2-enoyl-ACP + H2O in the cytoplasm. 15-methyl-3-hydroxy-hexa-decanoyl-ACP hydro-lyase (EC 4.2.1.59), no gene assigned.
- 15-methyl-trans-hexa-dec-2-enoyl-ACP + H+ + NADH -> 15-methyl-hexa-decanoyl-ACP + NAD+ in the cytoplasm. 15-methyl-trans-hexa-dec-2-enoyl-ACPNAD+ oxidoreductase (A-specific) (EC 1.3.1.9), encoded by KPNIH19_RS13280.
- 12-methyl-tridecanoyl-ACP + H+ + Malonyl-[acyl-carrier protein] -> 14-methyl-3-oxo-pentadecanoyl-ACP + acyl carrier protein + CO2 in the cytoplasm. 12-methyl-tridecanoyl-ACPmalonyl-[acyl-carrier-protein] C-acyltransferase (decarboxylating) (EC 2.3.1.41), encoded by KPNIH19_RS11210 and (KPNIH19_RS13645 or KPNIH19_RS11190).
- 14-methyl-3-oxo-pentadecanoyl-ACP + H+ + NADPH <-> 14-methyl-3-hydroxy-pentadecanoyl-ACP + NADP+ in the cytoplasm. 14-methyl-3-oxo-pentadecanoyl-ACPNADP+ oxidoreductase (EC 1.1.1.100), encoded by KPNIH19_RS11200 or KPNIH19_RS22190 or KPNIH19_RS09000 or KPNIH19_RS07310 or KPNIH19_RS10240.
- H+ + Malonyl-[acyl-carrier protein] + Palmitoyl-ACP (n-C16:0ACP) -> 3-Oxooctadecanoyl-[acyl-carrier protein] + acyl carrier protein + CO2 in the cytoplasm. 3-oxoacyl-[acyl-carrier-protein] synthase (n-C18:0) (EC 2.3.1.41), encoded by (KPNIH19_RS13645 or KPNIH19_RS11190) and KPNIH19_RS11210.
- 3-Oxooctadecanoyl-[acyl-carrier protein] + H+ + NADPH <-> (R)-3-Hydroxyoctadecanoyl-[acyl-carrier protein] + NADP+ in the cytoplasm. 3-oxoacyl-[acyl-carrier-protein] reductase (n-C18:0) (EC 1.1.1.100), encoded by KPNIH19_RS11200 or KPNIH19_RS22190 or KPNIH19_RS09000 or KPNIH19_RS07310 or KPNIH19_RS10240.
- (R)-3-Hydroxyoctadecanoyl-[acyl-carrier protein] -> H2O + trans-octadec-2-enoyl-[acyl-carrier protein] in the cytoplasm. 3-hydroxyacyl-[acyl-carrier-protein] dehydratase (n-C18:0) (EC 4.2.1.59), no gene assigned.
- H+ + NADH + trans-octadec-2-enoyl-[acyl-carrier protein] -> NAD+ + Octadecanoyl-ACP (n-C18:0ACP) in the cytoplasm. enoyl-[acyl-carrier-protein] reductase (NADH) (n-C18:0) (EC 1.3.1.9), encoded by KPNIH19_RS13280.
- 2-methylpropionyl-ACP,isobutyryl-ACP + H+ + Malonyl-[acyl-carrier protein] -> 4-methyl-3-oxo-pentanoyl-ACP + acyl carrier protein + CO2 in the cytoplasm. 2-methylpropionyl-ACPmalonyl-[acyl-carrier-protein] C-acyltransferase (decarboxylating) (EC 2.3.1.41), encoded by (KPNIH19_RS13645 or KPNIH19_RS11190) and KPNIH19_RS11210.
- 4-methyl-3-oxo-pentanoyl-ACP + H+ + NADPH <-> 4-methyl-3-hydroxy-pentanoyl-ACP + NADP+ in the cytoplasm. 4-methyl-3-oxo-pentanoyl-ACPNADP+ oxidoreductase (EC 1.1.1.100), encoded by KPNIH19_RS07310 or KPNIH19_RS10240 or KPNIH19_RS09000 or KPNIH19_RS22190 or KPNIH19_RS11200.
- 3-methylbutanoyl-ACP,isovaleryl-ACP + H+ + Malonyl-[acyl-carrier protein] -> 5-methyl-3-oxo-hexanoyl-ACP + acyl carrier protein + CO2 in the cytoplasm. 3-methylbutanoyl-ACPmalonyl-[acyl-carrier-protein] C-acyltransferase (decarboxylating) (EC 2.3.1.41), encoded by (KPNIH19_RS11190 or KPNIH19_RS13645) and KPNIH19_RS11210.
- 5-methyl-3-oxo-hexanoyl-ACP + H+ + NADPH <-> 5-methyl-3-hydroxy-hexanoyl-ACP + NADP+ in the cytoplasm. 5-methyl-3-oxo-hexanoyl-ACPNADP+ oxidoreductase (EC 1.1.1.100), encoded by KPNIH19_RS11200 or KPNIH19_RS22190 or KPNIH19_RS09000 or KPNIH19_RS07310 or KPNIH19_RS10240.
- 5-methyl-3-hydroxy-hexanoyl-ACP -> 5-methyl-trans-hex-2-enoyl-ACP + H2O in the cytoplasm. 5-methyl-3-hydroxy-hexanoyl-ACP hydro-lyase (EC 4.2.1.59), no gene assigned.
- 5-methyl-trans-hex-2-enoyl-ACP + H+ + NADH -> 5-methyl-hexanoyl-ACP + NAD+ in the cytoplasm. 5-methyl-trans-hex-2-enoyl-ACPNAD+ oxidoreductase (A-specific) (EC 1.3.1.9), encoded by KPNIH19_RS13280.
- 5-methyl-hexanoyl-ACP + H+ + Malonyl-[acyl-carrier protein] -> 7-methyl-3-oxo-octanoyl-ACP + acyl carrier protein + CO2 in the cytoplasm. 5-methyl-hexanoyl-ACPmalonyl-[acyl-carrier-protein] C-acyltransferase (decarboxylating) (EC 2.3.1.41), encoded by KPNIH19_RS11210 and (KPNIH19_RS13645 or KPNIH19_RS11190).
- 7-methyl-3-oxo-octanoyl-ACP + H+ + NADPH <-> 7-methyl-3-hydroxy-octanoyl-ACP + NADP+ in the cytoplasm. 7-methyl-3-oxo-octanoyl-ACPNADP+ oxidoreductase (EC 1.1.1.100), encoded by KPNIH19_RS10240 or KPNIH19_RS07310 or KPNIH19_RS11200 or KPNIH19_RS22190 or KPNIH19_RS09000.
- 7-methyl-3-hydroxy-octanoyl-ACP -> 7-methyl-trans-oct-2-enoyl-ACP + H2O in the cytoplasm. 7-methyl-3-hydroxy-octanoyl-ACP hydro-lyase (EC 4.2.1.59), no gene assigned.
- 7-methyl-trans-oct-2-enoyl-ACP + H+ + NADH -> 7-methyl-octanoyl-ACP + NAD+ in the cytoplasm. 7-methyl-trans-oct-2-enoyl-ACPNAD+ oxidoreductase (A-specific) (EC 1.3.1.9), encoded by KPNIH19_RS13280.
- 7-methyl-octanoyl-ACP + H+ + Malonyl-[acyl-carrier protein] -> 9-methyl-3-oxo-decanoyl-ACP + acyl carrier protein + CO2 in the cytoplasm. 7-methyl-octanoyl-ACPmalonyl-[acyl-carrier-protein] C-acyltransferase (decarboxylating) (EC 2.3.1.41), encoded by (KPNIH19_RS11190 or KPNIH19_RS13645) and KPNIH19_RS11210.
- 9-methyl-3-oxo-decanoyl-ACP + H+ + NADPH <-> 9-methyl-3-hydroxy-decanoyl-ACP + NADP+ in the cytoplasm. 9-methyl-3-oxo-decanoyl-ACPNADP+ oxidoreductase (EC 1.1.1.100), encoded by KPNIH19_RS10240 or KPNIH19_RS07310 or KPNIH19_RS09000 or KPNIH19_RS22190 or KPNIH19_RS11200.
- 9-methyl-3-hydroxy-decanoyl-ACP -> 9-methyl-trans-dec-2-enoyl-ACP + H2O in the cytoplasm. 9-methyl-3-hydroxy-decanoyl-ACP hydro-lyase (EC 4.2.1.59), no gene assigned.
- 9-methyl-trans-dec-2-enoyl-ACP + H+ + NADH -> 9-methyl-decanoyl-ACP + NAD+ in the cytoplasm. 9-methyl-trans-dec-2-enoyl-ACPNAD+ oxidoreductase (A-specific) (EC 1.3.1.9), encoded by KPNIH19_RS13280.
- 9-methyl-decanoyl-ACP + H+ + Malonyl-[acyl-carrier protein] -> 11-methyl-3-oxo-dodecanoyl-ACP + acyl carrier protein + CO2 in the cytoplasm. 9-methyl-decanoyl-ACPmalonyl-[acyl-carrier-protein] C-acyltransferase (decarboxylating) (EC 2.3.1.41), encoded by KPNIH19_RS11210 and (KPNIH19_RS11190 or KPNIH19_RS13645).
- 11-methyl-3-oxo-dodecanoyl-ACP + H+ + NADPH <-> 11-methyl-3-hydroxy-dodecanoyl-ACP + NADP+ in the cytoplasm. 11-methyl-3-oxo-dodecanoyl-ACPNADP+ oxidoreductase (EC 1.1.1.100), encoded by KPNIH19_RS09000 or KPNIH19_RS22190 or KPNIH19_RS11200 or KPNIH19_RS07310 or KPNIH19_RS10240.
- 11-methyl-3-hydroxy-dodecanoyl-ACP -> 11-methyl-trans-dodec-2-enoyl-ACP + H2O in the cytoplasm. 11-methyl-3-hydroxy-dodecanoyl-ACP hydro-lyase (EC 4.2.1.59), no gene assigned.
- 11-methyl-trans-dodec-2-enoyl-ACP + H+ + NADH -> 11-methyl-dodecanoyl-ACP + NAD+ in the cytoplasm. 11-methyl-trans-dodec-2-enoyl-ACPNAD+ oxidoreductase (A-specific) (EC 1.3.1.9), encoded by KPNIH19_RS13280.
- 2-methylbutanoyl-ACP,2-methylbutyryl-ACP + H+ + Malonyl-[acyl-carrier protein] -> 4-methyl-3-oxo-hexanoyl-ACP + acyl carrier protein + CO2 in the cytoplasm. 4-methyl-3-oxo-hexanoyl-ACPmalonyl-[acyl-carrier-protein] C-acyltransferase (decarboxylating) (EC 2.3.1.41), encoded by KPNIH19_RS11210 and (KPNIH19_RS13645 or KPNIH19_RS11190).
- 4-methyl-3-oxo-hexanoyl-ACP + H+ + NADPH <-> 4-methyl-3-hydroxy-hexanoyl-ACP + NADP+ in the cytoplasm. 4-methyl-3-oxo-hexanoyl-ACPNADP+ oxidoreductase (EC 1.1.1.100), encoded by KPNIH19_RS10240 or KPNIH19_RS07310 or KPNIH19_RS11200 or KPNIH19_RS22190 or KPNIH19_RS09000.
- 4-methyl-3-hydroxy-hexanoyl-ACP -> 4-methyl-trans-hex-2-enoyl-ACP + H2O in the cytoplasm. 4-methyl-3-hydroxy-hexanoyl-ACP hydro-lyase (EC 4.2.1.59), no gene assigned.
- 4-methyl-trans-hex-2-enoyl-ACP + H+ + NADH -> 4-methyl-hexanoyl-ACP + NAD+ in the cytoplasm. 4-methyl-trans-hex-2-enoyl-ACPNAD+ oxidoreductase (A-specific) (EC 1.3.1.9), encoded by KPNIH19_RS13280.
- 4-methyl-hexanoyl-ACP + H+ + Malonyl-[acyl-carrier protein] -> 6-methyl-3-oxo-octanoyl-ACP + acyl carrier protein + CO2 in the cytoplasm. 4-methyl-hexanoyl-ACPmalonyl-[acyl-carrier-protein] C-acyltransferase (decarboxylating) (EC 2.3.1.41), encoded by KPNIH19_RS11210 and (KPNIH19_RS13645 or KPNIH19_RS11190).
- 6-methyl-3-oxo-octanoyl-ACP + H+ + NADPH <-> 6-methyl-3-hydroxy-octanoyl-ACP + NADP+ in the cytoplasm. 6-methyl-3-oxo-octanoyl-ACPNADP+ oxidoreductase (EC 1.1.1.100), encoded by KPNIH19_RS10240 or KPNIH19_RS07310 or KPNIH19_RS09000 or KPNIH19_RS11200 or KPNIH19_RS22190.
- 6-methyl-3-hydroxy-octanoyl-ACP -> 6-methyl-trans-oct-2-enoyl-ACP + H2O in the cytoplasm. 6-methyl-3-hydroxy-octanoyl-ACP hydro-lyase (EC 4.2.1.59), no gene assigned.
- 6-methyl-trans-oct-2-enoyl-ACP + H+ + NADH -> 6-methyl-octanoyl-ACP + NAD+ in the cytoplasm. 6-methyl-trans-oct-2-enoyl-ACPNAD+ oxidoreductase (A-specific) (EC 1.3.1.9), encoded by KPNIH19_RS13280.
- 6-methyl-octanoyl-ACP + H+ + Malonyl-[acyl-carrier protein] -> 8-methyl-3-oxo-decanoyl-ACP + acyl carrier protein + CO2 in the cytoplasm. 6-methyl-octanoyl-ACPmalonyl-[acyl-carrier-protein] C-acyltransferase (decarboxylating) (EC 2.3.1.41), encoded by (KPNIH19_RS13645 or KPNIH19_RS11190) and KPNIH19_RS11210.
- 8-methyl-3-oxo-decanoyl-ACP + H+ + NADPH <-> 8-methyl-3-hydroxy-decanoyl-ACP + NADP+ in the cytoplasm. 8-methyl-3-oxo-decanoyl-ACPNADP+ oxidoreductase (EC 1.1.1.100), encoded by KPNIH19_RS10240 or KPNIH19_RS07310 or KPNIH19_RS22190 or KPNIH19_RS11200 or KPNIH19_RS09000.
- 8-methyl-3-hydroxy-decanoyl-ACP -> 8-methyl-trans-dec-2-enoyl-ACP + H2O in the cytoplasm. 8-methyl-3-hydroxy-decanoyl-ACP hydro-lyase (EC 4.2.1.59), no gene assigned.
- 8-methyl-trans-dec-2-enoyl-ACP + H+ + NADH -> 8-methyl-decanoyl-ACP + NAD+ in the cytoplasm. 8-methyl-trans-dec-2-enoyl-ACPNAD+ oxidoreductase (A-specific) (EC 1.3.1.9), encoded by KPNIH19_RS13280.
- 8-methyl-decanoyl-ACP + H+ + Malonyl-[acyl-carrier protein] -> 10-methyl-3-oxo-dodecanoyl-ACP + acyl carrier protein + CO2 in the cytoplasm. 8-methyl-decanoyl-ACPmalonyl-[acyl-carrier-protein] C-acyltransferase (decarboxylating) (EC 2.3.1.41), encoded by (KPNIH19_RS11190 or KPNIH19_RS13645) and KPNIH19_RS11210.
- 10-methyl-3-oxo-dodecanoyl-ACP + H+ + NADPH <-> 10-methyl-3-hydroxy-dodecanoyl-ACP + NADP+ in the cytoplasm. 10-methyl-3-oxo-dodecanoyl-ACPNADP+ oxidoreductase (EC 1.1.1.100), encoded by KPNIH19_RS07310 or KPNIH19_RS10240 or KPNIH19_RS09000 or KPNIH19_RS22190 or KPNIH19_RS11200.
- 10-methyl-3-hydroxy-dodecanoyl-ACP -> 10-methyl-trans-dodec-2-enoyl-ACP + H2O in the cytoplasm. 10-methyl-3-hydroxy-dodecanoyl-ACP hydro-lyase (EC 4.2.1.59), no gene assigned.
- 10-methyl-trans-dodec-2-enoyl-ACP + H+ + NADH -> 10-methyl-dodecanoyl-ACP + NAD+ in the cytoplasm. 10-methyl-trans-dodec-2-enoyl-ACPNAD+ oxidoreductase (A-specific) (EC 1.3.1.9), encoded by KPNIH19_RS13280.
- 4-methyl-pentanoyl-ACP + H+ + Malonyl-[acyl-carrier protein] -> 6-methyl-3-oxo-heptanoyl-ACP + acyl carrier protein + CO2 in the cytoplasm. 4-methyl-pentanoyl-ACPmalonyl-[acyl-carrier-protein] C-acyltransferase (decarboxylating) (EC 2.3.1.41), encoded by (KPNIH19_RS13645 or KPNIH19_RS11190) and KPNIH19_RS11210.
- 6-methyl-3-oxo-heptanoyl-ACP + H+ + NADPH <-> 6-methyl-3-hydroxy-heptanoyl-ACP + NADP+ in the cytoplasm. 6-methyl-3-oxo-heptanoyl-ACPNADP+ oxidoreductase (EC 1.1.1.100), encoded by KPNIH19_RS11200 or KPNIH19_RS22190 or KPNIH19_RS09000 or KPNIH19_RS07310 or KPNIH19_RS10240.
- Butyryl-ACP (n-C4:0ACP) + H+ + Malonyl-[acyl-carrier protein] -> 3-Oxohexanoyl-[acyl-carrier protein] + acyl carrier protein + CO2 in the cytoplasm. 3-oxoacyl-[acyl-carrier-protein] synthase (n-C6:0) (EC 2.3.1.41), encoded by (KPNIH19_RS11210 and (KPNIH19_RS13645 or KPNIH19_RS11190)) or KPNIH19_RS15390.
- 3-Oxohexanoyl-[acyl-carrier protein] + H+ + NADPH <-> (R)-3-Hydroxyhexanoyl-[acyl-carrier protein] + NADP+ in the cytoplasm. 3-oxoacyl-[acyl-carrier-protein] reductase (n-C6:0) (EC 1.1.1.100), encoded by KPNIH19_RS10240 or KPNIH19_RS07310 or KPNIH19_RS11200 or KPNIH19_RS22190 or KPNIH19_RS09000.
- (R)-3-Hydroxyhexanoyl-[acyl-carrier protein] -> H2O + trans-Hex-2-enoyl-[acyl-carrier protein] in the cytoplasm. 3-hydroxyacyl-[acyl-carrier-protein] dehydratase (n-C6:0) (EC 4.2.1.59), no gene assigned.
- H+ + NADH + trans-Hex-2-enoyl-[acyl-carrier protein] -> Hexanoyl-ACP (n-C6:0ACP) + NAD+ in the cytoplasm. enoyl-[acyl-carrier-protein] reductase (NADH) (n-C6:0) (EC 1.3.1.9), encoded by KPNIH19_RS13280.
- H+ + Hexanoyl-ACP (n-C6:0ACP) + Malonyl-[acyl-carrier protein] -> 3-Oxooctanoyl-[acyl-carrier protein] + acyl carrier protein + CO2 in the cytoplasm. 3-oxoacyl-[acyl-carrier-protein] synthase (n-C8:0) (EC 2.3.1.41), encoded by ((KPNIH19_RS11190 or KPNIH19_RS13645) and KPNIH19_RS11210) or KPNIH19_RS15390.
- 3-Oxooctanoyl-[acyl-carrier protein] + H+ + NADPH <-> (R)-3-Hydroxyoctanoyl-[acyl-carrier protein] + NADP+ in the cytoplasm. 3-oxoacyl-[acyl-carrier-protein] reductase (n-C8:0) (EC 1.1.1.100), encoded by KPNIH19_RS07310 or KPNIH19_RS10240 or KPNIH19_RS11200 or KPNIH19_RS22190 or KPNIH19_RS09000.
- (R)-3-Hydroxyoctanoyl-[acyl-carrier protein] -> H2O + trans-Oct-2-enoyl-[acyl-carrier protein] in the cytoplasm. 3-hydroxyacyl-[acyl-carrier-protein] dehydratase (n-C8:0) (EC 4.2.1.59), no gene assigned.
- H+ + NADH + trans-Oct-2-enoyl-[acyl-carrier protein] -> NAD+ + Octanoyl-ACP (n-C8:0ACP) in the cytoplasm. enoyl-[acyl-carrier-protein] reductase (NADH) (n-C8:0) (EC 1.3.1.9), encoded by KPNIH19_RS13280.
- 6-methyl-heptanoyl-ACP + H+ + Malonyl-[acyl-carrier protein] -> 8-methyl-3-oxo-nonanoyl-ACP + acyl carrier protein + CO2 in the cytoplasm. 6-methyl-heptanoyl-ACPmalonyl-[acyl-carrier-protein] C-acyltransferase (decarboxylating) (EC 2.3.1.41), encoded by KPNIH19_RS11210 and (KPNIH19_RS13645 or KPNIH19_RS11190).
- 8-methyl-3-oxo-nonanoyl-ACP + H+ + NADPH <-> 8-methyl-3-hydroxy-nonanoyl-ACP + NADP+ in the cytoplasm. 8-methyl-3-oxo-nonanoyl-ACPNADP+ oxidoreductase (EC 1.1.1.100), encoded by KPNIH19_RS07310 or KPNIH19_RS10240 or KPNIH19_RS11200 or KPNIH19_RS22190 or KPNIH19_RS09000.
- 8-methyl-nonanoyl-ACP + H+ + Malonyl-[acyl-carrier protein] -> 10-methyl-3-oxo-undecanoyl-ACP + acyl carrier protein + CO2 in the cytoplasm. 8-methyl-nonanoyl-ACPmalonyl-[acyl-carrier-protein] C-acyltransferase (decarboxylating) (EC 2.3.1.41), encoded by KPNIH19_RS11210 and (KPNIH19_RS11190 or KPNIH19_RS13645).
- 10-methyl-3-oxo-undecanoyl-ACP + H+ + NADPH <-> 10-methyl-3-hydroxy-undecanoyl-ACP + NADP+ in the cytoplasm. 10-methyl-3-oxo-undecanoyl-ACPNADP+ oxidoreductase (EC 1.1.1.100), encoded by KPNIH19_RS07310 or KPNIH19_RS10240 or KPNIH19_RS11200 or KPNIH19_RS22190 or KPNIH19_RS09000.
- Acetyl-ACP + H+ + Malonyl-[acyl-carrier protein] -> acyl carrier protein + Acetoacetyl-ACP + CO2 in the cytoplasm. beta-ketoacyl-ACP synthase (EC 2.3.1.41), encoded by (KPNIH19_RS11210 and (KPNIH19_RS11190 or KPNIH19_RS13645)) or KPNIH19_RS15390.
- Acetoacetyl-ACP + H+ + NADPH <-> (3R)-3-Hydroxyacyl-[acyl-carrier protein] + NADP+ in the cytoplasm. 3-oxoacyl-[acyl-carrier-protein] reductase (n-C4:0) (EC 1.1.1.100), encoded by KPNIH19_RS10240 or KPNIH19_RS07310 or KPNIH19_RS09000 or KPNIH19_RS22190 or KPNIH19_RS11200.
- (3R)-3-Hydroxyacyl-[acyl-carrier protein] -> But-2-enoyl-[acyl-carrier protein] + H2O in the cytoplasm. 3-hydroxyacyl-[acyl-carrier-protein] dehydratase (n-C4:0) (EC 4.2.1.59), no gene assigned.
- But-2-enoyl-[acyl-carrier protein] + H+ + NADH -> Butyryl-ACP (n-C4:0ACP) + NAD+ in the cytoplasm. enoyl-[acyl-carrier-protein] reductase (NADH) (n-C4:0) (EC 1.3.1.9), encoded by KPNIH19_RS13280.
- 12-methyl-trans-tridec-2-enoyl-ACP + H+ + NADH -> 12-methyl-tridecanoyl-ACP + NAD+ in the cytoplasm. 12-methyl-trans-tridec-2-enoyl-ACPNAD+ oxidoreductase (A-specific) (EC 1.3.1.9), encoded by KPNIH19_RS13280.
- 14-methyl-trans-pentadec-2-enoyl-ACP + H+ + NADH -> 14-methyl-pentadecanoyl-ACP + NAD+ in the cytoplasm. 14-methyl-trans-pentadec-2-enoyl-ACPNAD+ oxidoreductase (A-specific) (EC 1.3.1.9), encoded by KPNIH19_RS13280.
- H+ + NADH + trans-Hexadec-2-enoyl-[acyl-carrier protein] -> NAD+ + Palmitoyl-ACP (n-C16:0ACP) in the cytoplasm. enoyl-[acyl-carrier-protein] reductase (NADH) (n-C16:0) (EC 1.3.1.9), encoded by KPNIH19_RS13280.
- 4-methyl-trans-pent-2-enoyl-ACP + H+ + NADH -> 4-methyl-pentanoyl-ACP + NAD+ in the cytoplasm. 4-methyl-trans-pent-2-enoyl-ACPNAD+ oxidoreductase (A-specific) (EC 1.3.1.9), encoded by KPNIH19_RS13280.
- 6-methyl-trans-hept-2-enoyl-ACP + H+ + NADH -> 6-methyl-heptanoyl-ACP + NAD+ in the cytoplasm. 6-methyl-trans-hept-2-enoyl-ACPNAD+ oxidoreductase (A-specific) (EC 1.3.1.9), encoded by KPNIH19_RS13280.
- 8-methyl-trans-non-2-enoyl-ACP + H+ + NADH -> 8-methyl-nonanoyl-ACP + NAD+ in the cytoplasm. 8-methyl-trans-non-2-enoyl-ACPNAD+ oxidoreductase (A-specific) (EC 1.3.1.9), encoded by KPNIH19_RS13280.
- 2-Methylprop-2-enoyl-CoA + H2O -> (S)-3-Hydroxyisobutyryl-CoA in the cytoplasm. 3-hydroxyacyl-CoA dehydratase (3-hydroxyisobutyryl-CoA) (EC 4.2.1.17), encoded by KPNIH19_RS08445.
- 2-methylcrotonoyl-CoA(4-) + H2O <-> (2S,3S)-3-hydroxy-2-methylbutanoyl-CoA(4-) in the cytoplasm. 2-Methylprop-2-enoyl-CoA (2-Methylbut-2-enoyl-CoA) (EC 4.2.1.17), encoded by KPNIH19_RS08445.
- (2S,3S)-3-hydroxy-2-methylbutanoyl-CoA(4-) + NAD+ <-> 2-methylacetoacetyl-CoA(4-) + H+ + NADH in the cytoplasm. 3-hydroxyacyl-CoA dehydrogenase (2-Methylacetoacetyl-CoA) (EC 1.1.1.35), encoded by ((WP_071526697.1 or KPNIH19_RS24450 or KPNIH19_RS08445) and unknown gene) or KPNIH19_RS08445 or WP_071526697.1 or KPNIH19_RS24450.
- ATP + CoA + tetradecanoate (n-C14:0) -> AMP + Diphosphate + Tetradecanoyl-CoA (n-C14:0CoA) in the cytoplasm. Fatty-Acid- Coenzyme A Ligase (Tetradecanoate) (EC 6.2.1.3), encoded by WP_004150815.1 or KPNIH19_RS20450 or WP_002910904.1.
- FAD + Tetradecanoyl-CoA (n-C14:0CoA) <-> FADH2 + trans-Tetradec-2-enoyl-CoA in the cytoplasm. acyl-CoA dehydrogenase (tetradecanoyl-CoA) (EC 1.3.3.6, 1.3.8.7, 1.3.8.8), encoded by KPNIH19_RS25935 or WP_004151338.1 or KPNIH19_RS25925.
- (S)-3-Hydroxytetradecanoyl-CoA <-> H2O + trans-Tetradec-2-enoyl-CoA in the cytoplasm. 3-hydroxyacyl-CoA dehydratase (3-hydroxytetradecanoyl-CoA) (EC 4.2.1.17), encoded by KPNIH19_RS08445.
- ATP + CoA + Hexadecanoate (n-C16:0) -> AMP + Palmitoyl-CoA (n-C16:0CoA) + Diphosphate in the cytoplasm. C160 Fatty Acid Activation (EC 6.2.1.3), encoded by WP_004150815.1 or KPNIH19_RS20450 or WP_002910904.1.
- FAD + Palmitoyl-CoA (n-C16:0CoA) <-> FADH2 + trans-Hexadec-2-enoyl-CoA in the cytoplasm. acyl-CoA dehydrogenase (hexadecanoyl-CoA) (EC 1.3.3.6, 1.3.8.7, 1.3.8.8), encoded by KPNIH19_RS25935 or WP_004151338.1 or KPNIH19_RS25925.
- (S)-3-Hydroxyhexadecanoyl-CoA <-> H2O + trans-Hexadec-2-enoyl-CoA in the cytoplasm. 3-hydroxyacyl-CoA dehydratase (3-hydroxyhexadecanoyl-CoA) (EC 4.2.1.17), encoded by KPNIH19_RS08445.
- ATP + CoA + Hexadecenoate (n-C16:1) <-> AMP + Hexadecenoyl-CoA (n-C16:1CoA) + Diphosphate in the cytoplasm. Fatty-Acid- Coenzyme A Ligase (Hexadecenoate), encoded by WP_002910904.1 or WP_004150815.1 or KPNIH19_RS20450.
- ATP + CoA + octadecanoate (n-C18:0) -> AMP + Diphosphate + Stearoyl-CoA (n-C18:0CoA) in the cytoplasm. C180 Fatty Acid Activation (EC 6.2.1.3), encoded by WP_004150815.1 or KPNIH19_RS20450 or WP_002910904.1.
- ATP + CoA + octadecenoate (n-C18:1) -> AMP + Octadecenoyl-CoA (n-C18:1CoA) + Diphosphate in the cytoplasm. C181 Fatty Acid Activation (EC 6.2.1.3), encoded by KPNIH19_RS20450 or WP_004150815.1 or WP_002910904.1.
- ATP + CoA + Fatty acid (Anteiso-C15:0) <-> fa4coa,Anteiso-C15:0 CoA Anteisopentadecanoyl-CoA + AMP + Diphosphate in the cytoplasm. fatty-acid--CoA ligase (ANTEISO15) (EC 6.2.1.3), encoded by WP_004150815.1 or KPNIH19_RS20450 or WP_002910904.1.
- ATP + CoA + Fatty acid (Anteiso-C17:0) <-> fa12coa,Anteiso-C17:0 CoA Anteisoheptadecanoyl-CoA + AMP + Diphosphate in the cytoplasm. fatty-acid--CoA ligase (ANTEISO17) (EC 6.2.1.3), encoded by KPNIH19_RS20450 or WP_004150815.1 or WP_002910904.1.
- ATP + CoA + Fatty acid (Iso-C14:0) <-> AMP + fa1coa,Iso-C14:0 CoA Isotetradecanoyl-CoA + Diphosphate in the cytoplasm. fatty-acid--CoA ligase (ISO14) (EC 6.2.1.3), encoded by WP_002910904.1 or WP_004150815.1 or KPNIH19_RS20450.
- ATP + CoA + Fatty acid (Iso-C15:0) <-> AMP + fa3coa,Iso-C15:0 CoA Isopentadecanoyl-CoA + Diphosphate in the cytoplasm. fatty-acid--CoA ligase (ISO15) (EC 6.2.1.3), encoded by WP_004150815.1 or KPNIH19_RS20450 or WP_002910904.1.
- ATP + CoA + Fatty acid (iso-C16:0) <-> AMP + fa6coa,Iso-C16:0 CoA Isohexadecanoyl-CoA + Diphosphate in the cytoplasm. fatty-acid--CoA ligase (ISO16) (EC 6.2.1.3), encoded by WP_002910904.1 or WP_004150815.1 or KPNIH19_RS20450.
- ATP + CoA + Fatty acid (Iso-C17:0) <-> AMP + fa11coa, Iso-C17:0 CoA Isoheptadecanoyl-CoA + Diphosphate in the cytoplasm. fatty-acid--CoA ligase (ISO17) (EC 6.2.1.3), encoded by WP_002910904.1 or WP_004150815.1 or KPNIH19_RS20450.
- Acetoacetyl-CoA + H+ + NADH <-> (S)-3-hydroxybutanoyl-CoA(4-) + NAD+ in the cytoplasm. 3-hydroxyacyl-CoA dehydrogenase (acetoacetyl-CoA) (EC 1.1.1.35), encoded by (unknown gene and (KPNIH19_RS08445 or WP_071526697.1 or KPNIH19_RS24450)) or KPNIH19_RS08445 or WP_071526697.1 or KPNIH19_RS24450.
- (S)-3-hydroxybutanoyl-CoA(4-) <-> crotonoyl-CoA(4-) + H2O in the cytoplasm. 3-hydroxyacyl-CoA dehydratase (3-hydroxybutanoyl-CoA) (EC 4.2.1.17), encoded by KPNIH19_RS08445.
- 3-Oxohexanoyl-CoA + H+ + NADH <-> (S)-3-Hydroxyhexanoyl-CoA + NAD+ in the cytoplasm. 3-hydroxyacyl-CoA dehydrogenase (3-oxohexanoyl-CoA) (EC 1.1.1.35), encoded by (unknown gene and (KPNIH19_RS24450 or WP_071526697.1 or KPNIH19_RS08445)) or KPNIH19_RS08445 or WP_071526697.1 or KPNIH19_RS24450.
- 3-Oxooctanoyl-CoA + H+ + NADH <-> (S)-3-Hydroxyoctanoyl-CoA + NAD+ in the cytoplasm. 3-hydroxyacyl-CoA dehydrogenase (3-oxooctanoyl-CoA) (EC 1.1.1.35), encoded by ((KPNIH19_RS24450 or WP_071526697.1 or KPNIH19_RS08445) and unknown gene) or WP_071526697.1 or KPNIH19_RS24450 or KPNIH19_RS08445.
- 3-Oxodecanoyl-CoA + H+ + NADH <-> (S)-3-Hydroxydecanoyl-CoA + NAD+ in the cytoplasm. 3-hydroxyacyl-CoA dehydrogenase (3-oxodecanoyl-CoA) (EC 1.1.1.35), encoded by (unknown gene and (KPNIH19_RS24450 or WP_071526697.1 or KPNIH19_RS08445)) or WP_071526697.1 or KPNIH19_RS24450 or KPNIH19_RS08445.
- 3-Oxododecanoyl-CoA + H+ + NADH <-> (S)-3-Hydroxydodecanoyl-CoA + NAD+ in the cytoplasm. 3-hydroxyacyl-CoA dehydrogenase (3-oxododecanoyl-CoA) (EC 1.1.1.35), encoded by (unknown gene and (KPNIH19_RS08445 or WP_071526697.1 or KPNIH19_RS24450)) or KPNIH19_RS24450 or WP_071526697.1 or KPNIH19_RS08445.
- 3-Oxotetradecanoyl-CoA + H+ + NADH <-> (S)-3-Hydroxytetradecanoyl-CoA + NAD+ in the cytoplasm. 3-hydroxyacyl-CoA dehydrogenase (3-oxotetradecanoyl-CoA) (EC 1.1.1.35), encoded by ((KPNIH19_RS08445 or KPNIH19_RS24450 or WP_071526697.1) and unknown gene) or KPNIH19_RS08445 or WP_071526697.1 or KPNIH19_RS24450.
- 3-oxopalmitoyl-CoA(4-) + H+ + NADH <-> (S)-3-Hydroxyhexadecanoyl-CoA + NAD+ in the cytoplasm. 3-hydroxyacyl-CoA dehydrogenase (3-oxohexadecanoyl-CoA) (EC 1.1.1.35), encoded by ((WP_071526697.1 or KPNIH19_RS24450 or KPNIH19_RS08445) and unknown gene) or KPNIH19_RS08445 or KPNIH19_RS24450 or WP_071526697.1.
- (3S)-3-Hydroxyadipyl-CoA + NAD+ -> H+ + NADH + 3-Oxoadipyl-CoA in the cytoplasm. 3-hydroxyadipyl-CoA dehydrogenase (NADH) (EC 1.1.1.35), encoded by (unknown gene and (WP_071526697.1 or KPNIH19_RS24450 or KPNIH19_RS08445)) or KPNIH19_RS08445 or WP_071526697.1 or KPNIH19_RS24450.
- docosanoylcoa + H2O <-> CoA + Behenic acid + H+ in the cytoplasm. Palmitoyl Coenzyme A Hydrolase, encoded by KPNIH19_RS19095 or WP_004151123.1.
- H2O + tetracosanoyl-CoA (n-C24:0CoA) <-> CoA + H+ + lignocerate in the cytoplasm. Palmitoyl Coenzyme A Hydrolase (EC 3.1.2.2), encoded by WP_004151123.1 or KPNIH19_RS19095.
- H2O + nervonyl coenzyme A <-> CoA + H+ + nervonate in the cytoplasm. RE3237, encoded by WP_004151123.1 or KPNIH19_RS19095.
- 11-cis-eicosenoyl-CoA + H2O <-> Eicosenoic acid + CoA + H+ in the cytoplasm. RE3238, encoded by WP_004151123.1 or KPNIH19_RS19095.
- cis-13-docosenoyl-CoA + H2O <-> CoA + docosenoic acid (C22:1) + H+ in the cytoplasm. RE3239, encoded by WP_004151123.1 or KPNIH19_RS19095.

Genes: KPNIH19_RS07310, KPNIH19_RS10240, KPNIH19_RS09000, KPNIH19_RS11200, KPNIH19_RS22190, KPNIH19_RS11210, KPNIH19_RS13645, KPNIH19_RS11190, KPNIH19_RS15390, WP_004151338.1, KPNIH19_RS25925, KPNIH19_RS25935, KPNIH19_RS13280, KPNIH19_RS08445, WP_004150815.1, KPNIH19_RS20450, WP_002910904.1, WP_071526697.1, KPNIH19_RS24450, KPNIH19_RS19095, WP_004151123.1